One subsystem of L_lactis_NZ9000 (DriesClose/Validation-PaRMMoSaHN), a genome-scale metabolic model of an organism or community that the file does not name: 5 reactions and 2 genes.

1. 3-aminopropanal:NAD+ oxidoreductase, EC 1.2.1.3, 1.1.1.70
   2 H+ + NADH + beta-Alanine <-> H2O + NAD + 3-Aminopropanal  (cytosol)
   Genes: KDHFCO_12640

2. putrescine:2-oxoglutarate aminotransferase, EC 2.6.1.82
   2-Oxoglutarate + Putrescine -> L-Glutamate + 4-Aminobutanal  (cytosol)
   Genes: KDHFCO_09125

3. 5-Aminopentanoate:2-oxoglutarate aminotransferase, EC 2.6.1.48
   2-Oxoglutarate + 5-Aminopentanoate <-> L-Glutamate + 5-Oxopentanoate  (cytosol)
   Genes: KDHFCO_09125

4. 4-aminobutanal:NAD+ 1-oxidoreductase, EC 1.2.1.3, 1.1.1.70
   H2O + NAD + 4-Aminobutanal -> 2 H+ + NADH + GABA  (cytosol)
   Genes: KDHFCO_12640

5. rxn05118, EC 2.6.1.82
   4-Aminobutanal <-> H2O + 1-Pyrroline  (cytosol)
   Genes: KDHFCO_09125

Genes: KDHFCO_12640, KDHFCO_09125

Subsystem: L-lysine degradation I